pcSecKmarx_NG (edkerk/pcSecYeastSpecies): Reactions with no subsystem (part 5 of 119)
Organism: an organism or community that the file does not name
17609 reactions and 738 genes.

816. 2-(alpha-hydroxyethyl)thiamine diphosphate[c]=>acetaldehyde[c]+TDP[c] (r_0018)
   2-(alpha-hydroxyethyl)thiamine diphosphate + 2 H+ → TDP + acetaldehyde  (cytoplasm)
   Genes: KLMA_60075

817. Acetaldehyde:NAD+ oxidoreductase (r_0007_1)
   H2O + acetaldehyde + NAD → 2 H+ + acetate + NADH  (cytoplasm)
   Genes: KLMA_20673

818. Acetaldehyde:NAD+ oxidoreductase (r_0007_2)
   H2O + acetaldehyde + NAD → 2 H+ + acetate + NADH  (cytoplasm)
   Genes: KLMA_50012

819. Acetaldehyde:NAD+ oxidoreductase (r_0007_3)
   H2O + acetaldehyde + NAD → 2 H+ + acetate + NADH  (cytoplasm)
   Genes: KLMA_40404

820. Acetaldehyde:NAD+ oxidoreductase (r_0007_4)
   H2O + acetaldehyde + NAD → 2 H+ + acetate + NADH  (cytoplasm)
   Genes: KLMA_10742

821. Acetaldehyde:NAD+ oxidoreductase (r_0007_5)
   H2O + acetaldehyde + NAD → 2 H+ + acetate + NADH  (cytoplasm)
   Genes: KLMA_20672

822. Ethanol:NADP+ oxidoreductase (r_0011_1)
   H+ + acetaldehyde + NADPH → NADP(+) + ethanol  (cytoplasm)
   Genes: KLMA_40102

823. alcohol dehydrogenase (ethanol to acetaldehyde) (r_0015)
   NAD + ethanol → H+ + acetaldehyde + NADH  (cytoplasm)
   Genes: KLMA_40220

824. Ethanol:NADP+ oxidoreductase (r_0011_2)
   H+ + acetaldehyde + NADPH → NADP(+) + ethanol  (cytoplasm)
   Genes: KLMA_40220

825. 2,5-dioxopentanoate:NADP+ 5-oxidoreductase (r_0070_4_fwd)
   H2O + NADP(+) + 2,5-dioxopentanoate → 2 H+ + NADPH + 2-oxoglutarate  (cytoplasm)
   Genes: KLMA_10742

826. L-Cysteine:2-oxoglutarate aminotransferase (r_0650_2_fwd)
   2-oxoglutarate + L-cysteine → L-glutamate + mercaptopyruvate  (cytoplasm)
   Genes: KLMA_40083

827. L-Cysteine:2-oxoglutarate aminotransferase (r_0650_1_rvs)
   L-glutamate + mercaptopyruvate → 2-oxoglutarate + L-cysteine  (cytoplasm)
   Genes: KLMA_20153

828. L-cysteine:2-oxoglutarate aminotransferase (r_0651_1_fwd)
   2-oxoglutarate + L-cysteine → mercaptopyruvate + DL-glutamate  (cytoplasm)
   Genes: KLMA_20153

829. L-cysteine:2-oxoglutarate aminotransferase (r_0651_1_rvs)
   mercaptopyruvate + DL-glutamate → 2-oxoglutarate + L-cysteine  (cytoplasm)
   Genes: KLMA_20153

830. L-cysteine:2-oxoglutarate aminotransferase (r_0651_2_fwd)
   2-oxoglutarate + L-cysteine → mercaptopyruvate + DL-glutamate  (cytoplasm)
   Genes: KLMA_40083

831. L-cysteine:2-oxoglutarate aminotransferase (r_0651_2_rvs)
   mercaptopyruvate + DL-glutamate → 2-oxoglutarate + L-cysteine  (cytoplasm)
   Genes: KLMA_40083

832. L-cysteate:2-oxoglutarate aminotransferase (r_0662_1_fwd)
   2-oxoglutarate + L-cysteate → L-glutamate + 3-sulfopyruvate  (cytoplasm)
   Genes: KLMA_20153

833. L-Cysteine:2-oxoglutarate aminotransferase (r_0650_2_rvs)
   L-glutamate + mercaptopyruvate → 2-oxoglutarate + L-cysteine  (cytoplasm)
   Genes: KLMA_40083

834. L-cysteate:2-oxoglutarate aminotransferase (r_0662_2_fwd)
   2-oxoglutarate + L-cysteate → L-glutamate + 3-sulfopyruvate  (cytoplasm)
   Genes: KLMA_40083

835. L-cysteate:2-oxoglutarate aminotransferase (r_0662_1_rvs)
   L-glutamate + 3-sulfopyruvate → 2-oxoglutarate + L-cysteate  (cytoplasm)
   Genes: KLMA_20153

836. 3-sulfino-L-alanine:2-oxoglutarate aminotransferase (r_0663_1)
   2-oxoglutarate + 3-sulfino-L-alanine → L-glutamate + 3-sulfinylpyruvate  (cytoplasm)
   Genes: KLMA_20153

837. L-cysteate:2-oxoglutarate aminotransferase (r_0662_2_rvs)
   L-glutamate + 3-sulfopyruvate → 2-oxoglutarate + L-cysteate  (cytoplasm)
   Genes: KLMA_40083

838. 3-sulfino-L-alanine:2-oxoglutarate aminotransferase (r_0663_2)
   2-oxoglutarate + 3-sulfino-L-alanine → L-glutamate + 3-sulfinylpyruvate  (cytoplasm)
   Genes: KLMA_40083

839. 4-methylthio-2-oxobutanoate[c]+L-glutamate[c]<=>2-oxoglutarate[c]+L-methionine[c] (r_0676_1_fwd)
   L-glutamate + 4-methylthio-2-oxobutanoate → 2-oxoglutarate + L-methionine  (cytoplasm)
   Genes: KLMA_20153

840. 4-methylthio-2-oxobutanoate[c]+L-glutamate[c]<=>2-oxoglutarate[c]+L-methionine[c] (r_0676_1_rvs)
   2-oxoglutarate + L-methionine → L-glutamate + 4-methylthio-2-oxobutanoate  (cytoplasm)
   Genes: KLMA_20153

841. 1,2-dihydroxy-5-(methylthio)pent-1-en-3-one:oxygen oxidoreductase (formate-forming) (r_0671_rvs)
   2 H+ + formate + 4-methylthio-2-oxobutanoate → oxygen + 1,2-dihydroxy-5-(methylthio)pent-1-en-3-one  (cytoplasm)
   Genes: KLMA_50412

842. 1,2-dihydroxy-5-(methylthio)pent-1-en-3-one:oxygen oxidoreductase (formate- and CO-forming) (r_0670_fwd)
   oxygen + 1,2-dihydroxy-5-(methylthio)pent-1-en-3-one → 2 H+ + formate + 3-(methylthio)propionic acid + CO  (cytoplasm)
   Genes: KLMA_50412

843. 1,2-dihydroxy-5-(methylthio)pent-1-en-3-one:oxygen oxidoreductase (formate- and CO-forming) (r_0670_rvs)
   2 H+ + formate + 3-(methylthio)propionic acid + CO → oxygen + 1,2-dihydroxy-5-(methylthio)pent-1-en-3-one  (cytoplasm)
   Genes: KLMA_50412

844. 1,2-dihydroxy-5-(methylthio)pent-1-en-3-one:oxygen oxidoreductase (formate-forming) (r_0671_fwd)
   oxygen + 1,2-dihydroxy-5-(methylthio)pent-1-en-3-one → 2 H+ + formate + 4-methylthio-2-oxobutanoate  (cytoplasm)
   Genes: KLMA_50412

845. 4-methylthio-2-oxobutanoate[c]+L-glutamate[c]<=>2-oxoglutarate[c]+L-methionine[c] (r_0676_2_fwd)
   L-glutamate + 4-methylthio-2-oxobutanoate → 2-oxoglutarate + L-methionine  (cytoplasm)
   Genes: KLMA_40083

846. 4-methylthio-2-oxobutanoate[c]+L-glutamate[c]<=>2-oxoglutarate[c]+L-methionine[c] (r_0676_2_rvs)
   2-oxoglutarate + L-methionine → L-glutamate + 4-methylthio-2-oxobutanoate  (cytoplasm)
   Genes: KLMA_40083

847. L-Leucine:2-oxoglutarate aminotransferase (r_0678_rvs)
   L-glutamate + 4-methyl-2-oxopentanoate → 2-oxoglutarate + L-leucine  (cytoplasm)
   Genes: KLMA_10514

848. L-Leucine:2-oxoglutarate aminotransferase (r_0678_fwd)
   2-oxoglutarate + L-leucine → L-glutamate + 4-methyl-2-oxopentanoate  (cytoplasm)
   Genes: KLMA_10514

849. 4-methyl-2-oxopentanoate decarboxylase (r_1137)
   H+ + 4-methyl-2-oxopentanoate → carbon dioxide + 3-methylbutanal  (cytoplasm)
   Genes: KLMA_40053

850. aldehyde dehydrogenase (isoamyl alcohol, NAD) (r_1145_1)
   H+ + NADH + 3-methylbutanal → NAD + isoamylol  (cytoplasm)
   Genes: KLMA_40102

851. alcohol acetyltransferase (isoamyl alcohol) (r_1143)
   acetyl-CoA + isoamylol → coenzyme A + isoamyl acetate  (cytoplasm)
   Genes: KLMA_30203

852. isoamyl acetate-hydrolyzing esterase (r_1183)
   H2O + isoamyl acetate → H+ + acetate + isoamylol  (cytoplasm)
   Genes: KLMA_20604

853. aldehyde dehydrogenase (isoamyl alcohol, NAD) (r_1145_2)
   H+ + NADH + 3-methylbutanal → NAD + isoamylol  (cytoplasm)
   Genes: KLMA_40220

854. aldehyde dehydrogenase (isoamyl alcohol, NAD) (r_1145_3)
   H+ + NADH + 3-methylbutanal → NAD + isoamylol  (cytoplasm)
   Genes: KLMA_80306

855. aldehyde dehydrogenase (isoamyl alcohol, NAD) (r_1145_4)
   H+ + NADH + 3-methylbutanal → NAD + isoamylol  (cytoplasm)
   Genes: KLMA_20158

856. aldehyde dehydrogenase (isoamyl alcohol, NAD) (r_1145_5)
   H+ + NADH + 3-methylbutanal → NAD + isoamylol  (cytoplasm)
   Genes: KLMA_20005

857. aldehyde dehydrogenase (isoamyl alcohol, NAD) (r_1145_6)
   H+ + NADH + 3-methylbutanal → NAD + isoamylol  (cytoplasm)
   Genes: KLMA_50315

858. aldehyde dehydrogenase (isoamyl alcohol, NAD) (r_1145_7)
   H+ + NADH + 3-methylbutanal → NAD + isoamylol  (cytoplasm)
   Genes: KLMA_40624

859. aldehyde dehydrogenase (isoamyl alcohol, NADP) (r_1147)
   H+ + NADPH + 3-methylbutanal → NADP(+) + isoamylol  (cytoplasm)
   Genes: KLMA_80339

860. 2,5-dioxopentanoate:NADP+ 5-oxidoreductase (r_0070_5_fwd)
   H2O + NADP(+) + 2,5-dioxopentanoate → 2 H+ + NADPH + 2-oxoglutarate  (cytoplasm)
   Genes: KLMA_20672

861. L-Valine:2-oxoglutarate aminotransferase (r_0680_fwd)
   2-oxoglutarate + L-valine → L-glutamate + 3-methyl-2-oxobutanoate  (cytoplasm)
   Genes: KLMA_10514

862. L-Valine:2-oxoglutarate aminotransferase (r_0680_rvs)
   L-glutamate + 3-methyl-2-oxobutanoate → 2-oxoglutarate + L-valine  (cytoplasm)
   Genes: KLMA_10514

863. L-Isoleucine:2-oxoglutarate aminotransferase (r_0682_fwd)
   2-oxoglutarate + L-isoleucine → L-glutamate + (S)-3-methyl-2-oxopentanoate  (cytoplasm)
   Genes: KLMA_10514

864. L-Isoleucine:2-oxoglutarate aminotransferase (r_0682_rvs)
   L-glutamate + (S)-3-methyl-2-oxopentanoate → 2-oxoglutarate + L-isoleucine  (cytoplasm)
   Genes: KLMA_10514

865. acetyl-CoA:2-oxoglutarate C-acetyltransferase (thioester-hydrolysing, carboxymethyl forming) (r_0714_1)
   acetyl-CoA + H2O + 2-oxoglutarate → H+ + coenzyme A + homocitrate  (cytoplasm)
   Genes: KLMA_10771

866. homocitrate[c]<=>homoisocitrate[c] (r_1182_fwd)
   homocitrate → homoisocitrate  (cytoplasm)
   Genes: KLMA_30527

867. (1R,2S)-1-hydroxybutane-1,2,4-tricarboxylate:NAD+ oxidoreductase (decarboxylating) (r_0712)
   NAD + homoisocitrate → carbon dioxide + NADH + 2-oxoadipic acid  (cytoplasm)
   Genes: KLMA_80130

868. L-2-aminoadipate:2-oxoglutarate aminotransferase (r_0717_rvs)
   L-glutamate + 2-oxoadipic acid → 2-oxoglutarate + L-2-aminoadipate  (cytoplasm)
   Genes: KLMA_20431

869. acetyl-CoA:2-oxoglutarate C-acetyltransferase (thioester-hydrolysing, carboxymethyl forming) (r_0714_2)
   acetyl-CoA + H2O + 2-oxoglutarate → H+ + coenzyme A + homocitrate  (cytoplasm)
   Genes: KLMA_60493

870. N6-(L-1,3-Dicarboxypropyl)-L-lysine:NAD+ oxidoreductase (L-lysine-forming) (r_0716_rvs)
   H+ + NADH + 2-oxoglutarate + L-lysine → H2O + NAD + L-saccharopine  (cytoplasm)
   Genes: KLMA_40368

871. N6-(L-1,3-Dicarboxypropyl)-L-lysine:NAD+ oxidoreductase (L-lysine-forming) (r_0716_fwd)
   H2O + NAD + L-saccharopine → H+ + NADH + 2-oxoglutarate + L-lysine  (cytoplasm)
   Genes: KLMA_40368

872. L-2-aminoadipate:2-oxoglutarate aminotransferase (r_0717_fwd)
   2-oxoglutarate + L-2-aminoadipate → L-glutamate + 2-oxoadipic acid  (cytoplasm)
   Genes: KLMA_20431

873. N6-(L-1,3-Dicarboxypropyl)-L-lysine:NADP+ oxidoreductase (r_0718_rvs)
   H+ + NADPH + L-glutamate + L-allysine → H2O + NADP(+) + L-saccharopine  (cytoplasm)
   Genes: KLMA_40016

874. N6-(L-1,3-Dicarboxypropyl)-L-lysine:NADP+ oxidoreductase (r_0718_fwd)
   H2O + NADP(+) + L-saccharopine → H+ + NADPH + L-glutamate + L-allysine  (cytoplasm)
   Genes: KLMA_40016

875. L-2-Aminoadipate-6-semialdehyde:NAD+ 6-oxidoreductase (r_0726_fwd)
   H2O + NAD + L-allysine → 2 H+ + NADH + L-2-aminoadipate  (cytoplasm)
   Genes: KLMA_80299

876. L-2-aminoadipate-6-semialdehyde:NAD(P)+ 6-oxidoreductase; (r_0719)
   ATP + L-2-aminoadipate → diphosphate + L-2-aminoadipate adenylate  (cytoplasm)
   Genes: KLMA_80299

877. L-2-Aminoadipate-6-semialdehyde:NAD(P)+ 6-oxidoreductase (r_0723_fwd)
   L-2-aminoadipate adenylate + holo-Lys2 → AMP + alpha-aminoadipoyl-S-acyl enzyme  (cytoplasm)
   Genes: KLMA_80299

878. L-2-Aminoadipate-6-semialdehyde:NAD(P)+ 6-oxidoreductase (r_0722)
   H+ + NADPH + alpha-aminoadipoyl-S-acyl enzyme → NADP(+) + L-allysine + holo-Lys2  (cytoplasm)
   Genes: KLMA_80299

879. L-2-Aminoadipate-6-semialdehyde:NADP+ 6-oxidoreductase (r_0727_fwd)
   H2O + NADP(+) + L-allysine → 2 H+ + NADPH + L-2-aminoadipate  (cytoplasm)
   Genes: KLMA_80299

880. L-2-Aminoadipate-6-semialdehyde:NAD+ 6-oxidoreductase (r_0726_rvs)
   2 H+ + NADH + L-2-aminoadipate → H2O + NAD + L-allysine  (cytoplasm)
   Genes: KLMA_80299

881. L-2-Aminoadipate-6-semialdehyde:NADP+ 6-oxidoreductase (r_0727_rvs)
   2 H+ + NADPH + L-2-aminoadipate → H2O + NADP(+) + L-allysine  (cytoplasm)
   Genes: KLMA_80299

882. Xylitol:NADP+ oxidoreductase (r_0072_fwd)
   NADP(+) + xylitol → H+ + NADPH + D-xylose  (cytoplasm)
   Genes: KLMA_10683

883. Xylitol:NADP+ oxidoreductase (r_0072_rvs)
   H+ + NADPH + D-xylose → NADP(+) + xylitol  (cytoplasm)
   Genes: KLMA_10683

884. 2-Oxopropanal:NADP+ oxidoreductase (r_0124)
   H2O + NADP(+) + methylglyoxal → 2 H+ + pyruvate + NADPH  (cytoplasm)
   Genes: KLMA_60481

885. pyruvate:thiamin diphosphate acetaldehydetransferase (decarboxylating) (r_0001_2)
   pyruvate + TDP → 2-(alpha-hydroxyethyl)thiamine diphosphate + carbon dioxide + H+  (cytoplasm)
   Genes: KLMA_30148

886. pyruvate:thiamin diphosphate acetaldehydetransferase (decarboxylating) (r_0001_3)
   pyruvate + TDP → 2-(alpha-hydroxyethyl)thiamine diphosphate + carbon dioxide + H+  (cytoplasm)
   Genes: KLMA_60075

887. Pyruvate:carbon-dioxide ligase (ADP-forming) (r_0039)
   pyruvate + ATP + bicarbonate → H+ + ADP + oxaloacetate + phosphate  (cytoplasm)
   Genes: KLMA_10253

888. (S)-malate:NAD+ oxidoreductase (r_0037_1_rvs)
   H+ + oxaloacetate + NADH → NAD + (S)-malate  (cytoplasm)
   Genes: KLMA_60167

889. (S)-malate:NAD+ oxidoreductase (r_0037_2_fwd)
   NAD + (S)-malate → H+ + oxaloacetate + NADH  (cytoplasm)
   Genes: KLMA_40391

890. (S)-malate:NAD+ oxidoreductase (r_0037_2_rvs)
   H+ + oxaloacetate + NADH → NAD + (S)-malate  (cytoplasm)
   Genes: KLMA_40391

891. (S)-malate:NAD+ oxidoreductase (r_0037_3_fwd)
   NAD + (S)-malate → H+ + oxaloacetate + NADH  (cytoplasm)
   Genes: KLMA_40055

892. (S)-malate:NAD+ oxidoreductase (r_0037_3_rvs)
   H+ + oxaloacetate + NADH → NAD + (S)-malate  (cytoplasm)
   Genes: KLMA_40055

893. oxaloacetate carboxy-lyase (pyruvate-forming) (r_0126)
   H+ + oxaloacetate → carbon dioxide + pyruvate  (cytoplasm)
   Genes: KLMA_60335

894. L-Alanine:glyoxylate aminotransferase (r_0593_rvs)
   pyruvate + L-glycine → glyoxylate + L-alanine  (cytoplasm)
   Genes: KLMA_20304

895. L-Alanine:glyoxylate aminotransferase (r_0593_fwd)
   glyoxylate + L-alanine → pyruvate + L-glycine  (cytoplasm)
   Genes: KLMA_20304

896. glycine synthase; (r_0169_1)
   NAD + L-glycine + THF → carbon dioxide + 2 H+ + NADH + ammonium + 5,10-methylenetetrahydrofolate  (cytoplasm)
   Genes: KLMA_50231

897. 5,10-Methylenetetrahydrofolate:dUMP C-methyltransferase (r_0574)
   2 H+ + 5,10-methylenetetrahydrofolate + dUMP → dTMP + dihydrofolic acid  (cytoplasm)
   Genes: KLMA_10414

898. 5,6,7,8-tetrahydrofolate:NAD+ oxidoreductase (r_1004)
   3 H+ + NADH + dihydrofolic acid → NAD + THF  (cytoplasm)
   Genes: KLMA_20779

899. glycine synthase; (r_0169_2)
   NAD + L-glycine + THF → carbon dioxide + 2 H+ + NADH + ammonium + 5,10-methylenetetrahydrofolate  (cytoplasm)
   Genes: KLMA_50333

900. 5,10-Methylenetetrahydrofolate:glycine hydroxymethyltransferase (r_0616_1_fwd)
   2 H+ + H2O + 5,10-methylenetetrahydrofolate + L-glycine → THF + L-serine  (cytoplasm)
   Genes: KLMA_50050

901. Palmitoyl-CoA:L-serine C-palmitoyltransferase (decarboxylating) (r_0393_1)
   palmitoyl-CoA + L-serine → carbon dioxide + coenzyme A + 3-ketosphinganine  (cytoplasm)
   Genes: KLMA_10498

902. Sphinganine:NADP+ 3-oxidoreductase (r_0398)
   H+ + NADPH + 3-ketosphinganine → NADP(+) + sphinganine  (cytoplasm)
   Genes: KLMA_50073

903. H+[c]+NADPH[c]+oxygen[c]+trimethylamine[c]<=>H2O[c]+NADP(+)[c]+trimethylamine N-oxide[c] (r_0166_1_rvs)
   H2O + NADP(+) + trimethylamine N-oxide → H+ + NADPH + oxygen + trimethylamine  (cytoplasm)
   Genes: KLMA_10464

904. H+[c]+NADPH[c]+oxygen[c]+trimethylamine[c]<=>H2O[c]+NADP(+)[c]+trimethylamine N-oxide[c] (r_0166_1_fwd)
   H+ + NADPH + oxygen + trimethylamine → H2O + NADP(+) + trimethylamine N-oxide  (cytoplasm)
   Genes: KLMA_10464

905. H+[c]+NADPH[c]+oxygen[c]+trimethylamine[c]<=>H2O[c]+NADP(+)[c]+trimethylamine N-oxide[c] (r_0166_2_rvs)
   H2O + NADP(+) + trimethylamine N-oxide → H+ + NADPH + oxygen + trimethylamine  (cytoplasm)
   Genes: KLMA_20781

906. H+[c]+NADPH[c]+oxygen[c]+trimethylamine[c]<=>H2O[c]+NADP(+)[c]+trimethylamine N-oxide[c] (r_0166_2_fwd)
   H+ + NADPH + oxygen + trimethylamine → H2O + NADP(+) + trimethylamine N-oxide  (cytoplasm)
   Genes: KLMA_20781

907. H+[c]+NADPH[c]+oxygen[c]+trimethylamine[c]<=>H2O[c]+NADP(+)[c]+trimethylamine N-oxide[c] (r_0166_3_rvs)
   H2O + NADP(+) + trimethylamine N-oxide → H+ + NADPH + oxygen + trimethylamine  (cytoplasm)
   Genes: KLMA_30019

908. H+[c]+NADPH[c]+oxygen[c]+trimethylamine[c]<=>H2O[c]+NADP(+)[c]+trimethylamine N-oxide[c] (r_0166_3_fwd)
   H+ + NADPH + oxygen + trimethylamine → H2O + NADP(+) + trimethylamine N-oxide  (cytoplasm)
   Genes: KLMA_30019

909. H+[c]+NADPH[c]+oxygen[c]+trimethylamine[c]<=>H2O[c]+NADP(+)[c]+trimethylamine N-oxide[c] (r_0166_4_rvs)
   H2O + NADP(+) + trimethylamine N-oxide → H+ + NADPH + oxygen + trimethylamine  (cytoplasm)
   Genes: KLMA_40153

910. H+[c]+NADPH[c]+oxygen[c]+trimethylamine[c]<=>H2O[c]+NADP(+)[c]+trimethylamine N-oxide[c] (r_0166_4_fwd)
   H+ + NADPH + oxygen + trimethylamine → H2O + NADP(+) + trimethylamine N-oxide  (cytoplasm)
   Genes: KLMA_40153

911. Butyryl-[acyl-carrier protein]:malonyl-CoA C-acyltransferase(decarboxylating, oxoacyl- and enoyl-reducing and thioester-hydrolysing) (r_0208_fwd)
   NADP(+) + butyryl-[acp] → H+ + NADPH + but-2-enoyl-[acp]  (cytoplasm)
   Genes: KLMA_60271

912. (3R)-3-Hydroxybutanoyl-[acyl-carrier-protein] hydro-lyase (r_0204_rvs)
   H2O + but-2-enoyl-[acp] → (3R)-3-hydroxybutanoyl-[acp]  (cytoplasm)
   Genes: KLMA_40526

913. (3R)-3-Hydroxybutanoyl-[acyl-carrier-protein] hydro-lyase (r_0204_fwd)
   (3R)-3-hydroxybutanoyl-[acp] → H2O + but-2-enoyl-[acp]  (cytoplasm)
   Genes: KLMA_40526

914. Butyryl-[acyl-carrier protein]:malonyl-CoA C-acyltransferase(decarboxylating, oxoacyl- and enoyl-reducing) (r_0206_1_rvs)
   H+ + NADH + but-2-enoyl-[acp] → NAD + butyryl-[acp]  (cytoplasm)
   Genes: KLMA_40526

915. Butyryl-[acyl-carrier protein]:malonyl-CoA C-acyltransferase(decarboxylating, oxoacyl- and enoyl-reducing) (r_0206_1_fwd)
   NAD + butyryl-[acp] → H+ + NADH + but-2-enoyl-[acp]  (cytoplasm)
   Genes: KLMA_40526

916. Butyryl-[acyl-carrier protein]:malonyl-CoA C-acyltransferase(decarboxylating, oxoacyl- and enoyl-reducing) (r_0206_2_rvs)
   H+ + NADH + but-2-enoyl-[acp] → NAD + butyryl-[acp]  (cytoplasm)
   Genes: KLMA_70219

917. Butyryl-[acyl-carrier protein]:malonyl-CoA C-acyltransferase(decarboxylating, oxoacyl- and enoyl-reducing) (r_0206_2_fwd)
   NAD + butyryl-[acp] → H+ + NADH + but-2-enoyl-[acp]  (cytoplasm)
   Genes: KLMA_70219

918. Butyryl-[acyl-carrier protein]:malonyl-CoA C-acyltransferase(decarboxylating, oxoacyl- and enoyl-reducing and thioester-hydrolysing) (r_0208_rvs)
   H+ + NADPH + but-2-enoyl-[acp] → NADP(+) + butyryl-[acp]  (cytoplasm)
   Genes: KLMA_60271

919. (3R)-3-Hydroxybutanoyl-[acyl-carrier protein]:NADP+ oxidoreductase (r_0210_fwd)
   NADP(+) + (3R)-3-hydroxybutanoyl-[acp] → H+ + NADPH + acetoacetyl-[acp]  (cytoplasm)
   Genes: KLMA_70219

920. (3R)-3-Hydroxybutanoyl-[acyl-carrier protein]:NADP+ oxidoreductase (r_0210_rvs)
   H+ + NADPH + acetoacetyl-[acp] → NADP(+) + (3R)-3-hydroxybutanoyl-[acp]  (cytoplasm)
   Genes: KLMA_70219

921. (3R)-3-Hydroxydecanoyl-[acyl-carrier-protein]:NADP+ oxidoreductase (r_0212_1_fwd)
   NADP(+) + (3R)-3-hydroxydecanoyl-[acp] → H+ + NADPH + 3-oxodecanoyl-[acp]  (cytoplasm)
   Genes: KLMA_40526

922. (3R)-3-Hydroxydecanoyl-[acyl-carrier-protein]:NADP+ oxidoreductase (r_0212_1_rvs)
   H+ + NADPH + 3-oxodecanoyl-[acp] → NADP(+) + (3R)-3-hydroxydecanoyl-[acp]  (cytoplasm)
   Genes: KLMA_40526

923. (3R)-3-Hydroxydecanoyl-[acyl-carrier-protein]:NADP+ oxidoreductase (r_0212_2_fwd)
   NADP(+) + (3R)-3-hydroxydecanoyl-[acp] → H+ + NADPH + 3-oxodecanoyl-[acp]  (cytoplasm)
   Genes: KLMA_70219

924. (3R)-3-Hydroxydecanoyl-[acyl-carrier-protein]:NADP+ oxidoreductase (r_0212_2_rvs)
   H+ + NADPH + 3-oxodecanoyl-[acp] → NADP(+) + (3R)-3-hydroxydecanoyl-[acp]  (cytoplasm)
   Genes: KLMA_70219

925. (3R)-3-Hydroxyoctanoyl-[acyl-carrier-protein]:NADP+ oxidoreductase (r_0216_1_fwd)
   NADP(+) + (3R)-3-hydroxyoctanoyl-[acp] → H+ + NADPH + 3-oxooctanoyl-[acp]  (cytoplasm)
   Genes: KLMA_40526

926. (3R)-3-Hydroxyoctanoyl-[acyl-carrier-protein]:NADP+ oxidoreductase (r_0216_1_rvs)
   H+ + NADPH + 3-oxooctanoyl-[acp] → NADP(+) + (3R)-3-hydroxyoctanoyl-[acp]  (cytoplasm)
   Genes: KLMA_40526

927. (3R)-3-Hydroxyoctanoyl-[acyl-carrier-protein]:NADP+ oxidoreductase (r_0216_2_fwd)
   NADP(+) + (3R)-3-hydroxyoctanoyl-[acp] → H+ + NADPH + 3-oxooctanoyl-[acp]  (cytoplasm)
   Genes: KLMA_70219

928. (3R)-3-Hydroxyoctanoyl-[acyl-carrier-protein]:NADP+ oxidoreductase (r_0216_2_rvs)
   H+ + NADPH + 3-oxooctanoyl-[acp] → NADP(+) + (3R)-3-hydroxyoctanoyl-[acp]  (cytoplasm)
   Genes: KLMA_70219

929. (3R)-3-Hydroxypalmitoyl-[acyl-carrier-protein]:NADP+ oxidoreductase (r_0219_1_fwd)
   NADP(+) + (3R)-3-hydroxypalmitoyl-[acp] → H+ + NADPH + 3-oxohexadecanoyl-[acp]  (cytoplasm)
   Genes: KLMA_40526

930. (3R)-3-Hydroxypalmitoyl-[acyl-carrier-protein]:NADP+ oxidoreductase (r_0219_1_rvs)
   H+ + NADPH + 3-oxohexadecanoyl-[acp] → NADP(+) + (3R)-3-hydroxypalmitoyl-[acp]  (cytoplasm)
   Genes: KLMA_40526

931. (3R)-3-Hydroxypalmitoyl-[acyl-carrier-protein]:NADP+ oxidoreductase (r_0219_2_fwd)
   NADP(+) + (3R)-3-hydroxypalmitoyl-[acp] → H+ + NADPH + 3-oxohexadecanoyl-[acp]  (cytoplasm)
   Genes: KLMA_70219

932. (3R)-3-Hydroxypalmitoyl-[acyl-carrier-protein]:NADP+ oxidoreductase (r_0219_2_rvs)
   H+ + NADPH + 3-oxohexadecanoyl-[acp] → NADP(+) + (3R)-3-hydroxypalmitoyl-[acp]  (cytoplasm)
   Genes: KLMA_70219

933. (3R)-3-Hydroxytetradecanoyl-[acyl-carrier-protein]:NADP+ oxidoreductase (r_0222_1_fwd)
   NADP(+) + (3R)-3-hydroxytetradecanoyl-[acp] → H+ + NADPH + 3-oxotetradecanoyl-[acp]  (cytoplasm)
   Genes: KLMA_40526

934. (3R)-3-Hydroxytetradecanoyl-[acyl-carrier-protein]:NADP+ oxidoreductase (r_0222_1_rvs)
   H+ + NADPH + 3-oxotetradecanoyl-[acp] → NADP(+) + (3R)-3-hydroxytetradecanoyl-[acp]  (cytoplasm)
   Genes: KLMA_40526

935. (3R)-3-Hydroxytetradecanoyl-[acyl-carrier-protein]:NADP+ oxidoreductase (r_0222_2_fwd)
   NADP(+) + (3R)-3-hydroxytetradecanoyl-[acp] → H+ + NADPH + 3-oxotetradecanoyl-[acp]  (cytoplasm)
   Genes: KLMA_70219

936. (3R)-3-Hydroxytetradecanoyl-[acyl-carrier-protein]:NADP+ oxidoreductase (r_0222_2_rvs)
   H+ + NADPH + 3-oxotetradecanoyl-[acp] → NADP(+) + (3R)-3-hydroxytetradecanoyl-[acp]  (cytoplasm)
   Genes: KLMA_70219

937. Dodecanoyl-[acyl-carrier protein]: malonyl-CoA C-acyltransferase(decarboxylating, oxoacyl- and enoyl-reducing and thioester-hydrolysing) (r_0227_fwd)
   NADP(+) + dodecanoyl-[acp] → H+ + NADPH + trans-dodec-2-enoyl-[acp]  (cytoplasm)
   Genes: KLMA_60271

938. Dodecanoyl-[acyl-carrier protein]:malonyl-CoA C-acyltransferase(decarboxylating, oxoacyl- and enoyl-reducing) (r_0225_1_rvs)
   H+ + NADH + trans-dodec-2-enoyl-[acp] → NAD + dodecanoyl-[acp]  (cytoplasm)
   Genes: KLMA_40526

939. Dodecanoyl-[acyl-carrier-protein] hydrolase (r_0197)
   H2O + dodecanoyl-[acp] → H+ + ACP1 + laurate  (cytoplasm)
   Genes: KLMA_40526

940. fatty acid pseudoreaction (r_1908)
   0.27 palmitate + 0.24 oleate + 0.06 laurate + 0.02 decanoate + 0.1 myristate + 0.17 palmitoleate + 0.05 stearate + 0.09 linoleate → fatty acid  (cytoplasm)

941. Phosphatidylcholine 2-acylhydrolase (r_0353_fwd)
   fatty acid + 1-acylglycerophosphocholine → H2O + phosphatidylcholine  (cytoplasm)
   Genes: KLMA_10402

942. Phosphatidylcholine 2-acylhydrolase (r_0353_rvs)
   H2O + phosphatidylcholine → fatty acid + 1-acylglycerophosphocholine  (cytoplasm)
   Genes: KLMA_10402

943. acyl-CoA synthesis (r_1141_1_fwd)
   ATP + coenzyme A + fatty acid → H+ + AMP + diphosphate + acyl-CoA  (cytoplasm)
   Genes: KLMA_30088

944. Acyl-CoA:cholesterol O-acyltransferase (r_0312)
   acyl-CoA + cholesterol → coenzyme A + cholesterol ester  (cytoplasm)
   Genes: KLMA_30485

945. cholesterol ester acylhydrolase (r_0314)
   H2O + cholesterol ester → cholesterol + fatty acid  (cytoplasm)
   Genes: KLMA_30221

946. acyl-CoA synthesis (r_1141_2_fwd)
   ATP + coenzyme A + fatty acid → H+ + AMP + diphosphate + acyl-CoA  (cytoplasm)
   Genes: KLMA_70312

947. Acyl-CoA:cholesterol O-acyltransferase (r_0329)
   acyl-CoA + ergosterol → coenzyme A + ergosterol ester  (cytoplasm)
   Genes: KLMA_30485

948. lipid pseudoreaction (r_1909)
   0.05459 1-phosphatidyl-1D-myo-inositol + 0.0071 fatty acid + 0.028 ergosterol ester + 1.9461 ergosterol + 0.02693 triglyceride + 0.09931 phosphatidate + 0.09931 phosphatidylcholine + 0.02403 phosphatidylethanolamine + 0.01345 phosphatidyl-L-serine → lipid  (cytoplasm)

949. acyl-CoA:sn-glycerol-3-phosphate 1-O-acyltransferase (r_0342_1)
   acyl-CoA + glycerol 3-phosphate → coenzyme A + 1-acyl-sn-glycerol 3-phosphate  (cytoplasm)
   Genes: KLMA_30247

950. acyl-CoA:1-acyl-sn-glycerol-3-phosphate 2-O-acyltransferase (r_0348_1)
   acyl-CoA + 1-acyl-sn-glycerol 3-phosphate → coenzyme A + phosphatidate  (cytoplasm)
   Genes: KLMA_40179

951. 1,2-Diacyl-sn-glycerol 3-phosphate phosphohydrolase (r_0347)
   H2O + phosphatidate → phosphate + 1,2-diacyl-sn-glycerol  (cytoplasm)
   Genes: KLMA_30412

952. 1-Phosphatidyl-1D-myo-inositol-4,5-bisphosphate inositoltrisphosphohydrolase (r_0151_1_rvs)
   H+ + 1,2-diacyl-sn-glycerol + 1D-myo-inositol 1,4,5-trisphosphate → H2O + 1-phosphatidyl-D-myo-inositol 4,5-bisphosphate  (cytoplasm)
   Genes: KLMA_80017

953. 1-Phosphatidyl-1D-myo-inositol-4,5-bisphosphate inositoltrisphosphohydrolase (r_0151_1_fwd)
   H2O + 1-phosphatidyl-D-myo-inositol 4,5-bisphosphate → H+ + 1,2-diacyl-sn-glycerol + 1D-myo-inositol 1,4,5-trisphosphate  (cytoplasm)
   Genes: KLMA_80017

954. 1-Phosphatidyl-1D-myo-inositol-4,5-bisphosphate inositoltrisphosphohydrolase (r_0151_2_rvs)
   H+ + 1,2-diacyl-sn-glycerol + 1D-myo-inositol 1,4,5-trisphosphate → H2O + 1-phosphatidyl-D-myo-inositol 4,5-bisphosphate  (cytoplasm)
   Genes: KLMA_80018

955. 1-Phosphatidyl-1D-myo-inositol-4,5-bisphosphate inositoltrisphosphohydrolase (r_0151_2_fwd)
   H2O + 1-phosphatidyl-D-myo-inositol 4,5-bisphosphate → H+ + 1,2-diacyl-sn-glycerol + 1D-myo-inositol 1,4,5-trisphosphate  (cytoplasm)
   Genes: KLMA_80018

956. ATP:1D-myo-inositol-1,4,5-trisphosphate 6-phosphotransferase (r_0156_fwd)
   ATP + 1D-myo-inositol 1,4,5-trisphosphate → H+ + ADP + 1D-myo-inositol 1,4,5,6-tetrakisphosphate  (cytoplasm)
   Genes: KLMA_50536

957. ATP:1D-myo-inositol-1,4,5-trisphosphate 6-phosphotransferase (r_0156_rvs)
   H+ + ADP + 1D-myo-inositol 1,4,5,6-tetrakisphosphate → ATP + 1D-myo-inositol 1,4,5-trisphosphate  (cytoplasm)
   Genes: KLMA_50536

958. 1D-myo-inositol 1,4,5-trisphosphate[c]+2 ATP[c] => 2 ADP[c]+myo-inositol 1,3,4,5,6-pentakisphosphate[c] (r_1122)
   2 ATP + 1D-myo-inositol 1,4,5-trisphosphate → 2 H+ + 2 ADP + myo-inositol 1,3,4,5,6-pentakisphosphate  (cytoplasm)
   Genes: KLMA_50536

959. ATP:1D-myo-inositol-1,4,5-trisphosphate 6-phosphotransferase (r_0157_rvs)
   H+ + ADP + myo-inositol 1,3,4,5,6-pentakisphosphate → ATP + 1D-myo-inositol 1,4,5,6-tetrakisphosphate  (cytoplasm)
   Genes: KLMA_50536

960. ATP:1D-myo-inositol-1,4,5-trisphosphate 6-phosphotransferase (r_0157_fwd)
   ATP + 1D-myo-inositol 1,4,5,6-tetrakisphosphate → H+ + ADP + myo-inositol 1,3,4,5,6-pentakisphosphate  (cytoplasm)
   Genes: KLMA_50536

961. Phospholipid:1,2-diacyl-sn-glycerol O-acyltransferase (r_0337)
   1,2-diacyl-sn-glycerol + phospholipid → lysophospholipid + triglyceride  (cytoplasm)
   Genes: KLMA_60455

962. Triacylglycerol acylhydrolase (r_0349_1)
   H2O + triglyceride → 1,2-diacyl-sn-glycerol + fatty acid  (cytoplasm)
   Genes: KLMA_30505

963. acyl-CoA:1,2-diacyl-sn-glycerol O-acyltransferase (r_0350)
   1,2-diacyl-sn-glycerol + acyl-CoA → coenzyme A + triglyceride  (cytoplasm)
   Genes: KLMA_20208

964. Triacylglycerol acylhydrolase (r_0349_2)
   H2O + triglyceride → 1,2-diacyl-sn-glycerol + fatty acid  (cytoplasm)
   Genes: KLMA_60413

965. 1,2-diacyl-sn-glycerol acylhydrolase (r_0351_1)
   H2O + 1,2-diacyl-sn-glycerol → fatty acid + 1-acylglycerol  (cytoplasm)
   Genes: KLMA_30505

966. 1-acylglycerol acylhydrolase (r_0346)
   H2O + 1-acylglycerol → fatty acid + glycerol  (cytoplasm)
   Genes: KLMA_50217

967. Glycerol:NAD+ oxidoreductase (r_0336_1_fwd)
   NAD + glycerol → H+ + NADH + D-glyceraldehyde  (cytoplasm)
   Genes: KLMA_30577

968. D-Fructose 1-phosphate D-glyceraldehyde-3-phosphate-lyase (r_0080_rvs)
   2 H+ + dihydroxyacetone phosphate + D-glyceraldehyde → D-fructose 1-phosphate  (cytoplasm)
   Genes: KLMA_40388

969. D-Fructose 1-phosphate D-glyceraldehyde-3-phosphate-lyase (r_0080_fwd)
   D-fructose 1-phosphate → 2 H+ + dihydroxyacetone phosphate + D-glyceraldehyde  (cytoplasm)
   Genes: KLMA_40388

970. Glycerol:NAD+ oxidoreductase (r_0336_1_rvs)
   H+ + NADH + D-glyceraldehyde → NAD + glycerol  (cytoplasm)
   Genes: KLMA_30577

971. Glycerol:NAD+ oxidoreductase (r_0336_2_fwd)
   NAD + glycerol → H+ + NADH + D-glyceraldehyde  (cytoplasm)
   Genes: KLMA_10683

972. Glycerol:NAD+ oxidoreductase (r_0336_2_rvs)
   H+ + NADH + D-glyceraldehyde → NAD + glycerol  (cytoplasm)
   Genes: KLMA_10683

973. Glycerol:NAD+ oxidoreductase (r_0336_3_fwd)
   NAD + glycerol → H+ + NADH + D-glyceraldehyde  (cytoplasm)
   Genes: KLMA_20619

974. Glycerol:NAD+ oxidoreductase (r_0336_3_rvs)
   H+ + NADH + D-glyceraldehyde → NAD + glycerol  (cytoplasm)
   Genes: KLMA_20619

975. Glycerol:NAD+ oxidoreductase (r_0336_4_fwd)
   NAD + glycerol → H+ + NADH + D-glyceraldehyde  (cytoplasm)
   Genes: KLMA_30016

976. Glycerol:NAD+ oxidoreductase (r_0336_4_rvs)
   H+ + NADH + D-glyceraldehyde → NAD + glycerol  (cytoplasm)
   Genes: KLMA_30016

977. ATP:glycerol 3-phosphotransferase (r_0341)
   ATP + glycerol → H+ + ADP + glycerol 3-phosphate  (cytoplasm)
   Genes: KLMA_80412

978. sn-glycerol-3-phosphate phosphohydrolase (r_0340)
   H2O + glycerol 3-phosphate → phosphate + glycerol  (cytoplasm)
   Genes: KLMA_70183

979. glycerol:NAD+ 2-oxidoreductase (r_0344_1_fwd)
   NAD + glycerol → H+ + NADH + glycerone  (cytoplasm)
   Genes: KLMA_20619

980. ATP:glycerone phosphotransferase (r_0343)
   ATP + glycerone → H+ + ADP + dihydroxyacetone phosphate  (cytoplasm)
   Genes: KLMA_50161

981. L-Fuculose-1-phosphate lactaldehyde-lyase (r_0087_rvs)
   dihydroxyacetone phosphate + (S)-lactaldehyde → L-fuculose 1-phosphate  (cytoplasm)
   Genes: KLMA_30086

982. L-Fuculose-1-phosphate lactaldehyde-lyase (r_0087_fwd)
   L-fuculose 1-phosphate → dihydroxyacetone phosphate + (S)-lactaldehyde  (cytoplasm)
   Genes: KLMA_30086

983. D-fructose-1,6-bisphosphate D-glyceraldehyde-3-phosphate-lyase (glycerone-phosphate-forming) (r_0165_fwd)
   4 H+ + D-glyceraldehyde 3-phosphate + dihydroxyacetone phosphate → D-fructose 1,6-bisphosphate  (cytoplasm)
   Genes: KLMA_40388

984. D-Fructose-1,6-bisphosphate 1-phosphohydrolase (r_0164)
   H2O + D-fructose 1,6-bisphosphate → 4 H+ + phosphate + D-fructose 6-phosphate  (cytoplasm)
   Genes: KLMA_60452

985. L-glutamine:D-fructose-6-phosphate isomerase (deaminating); (r_0603)
   H+ + D-fructose 6-phosphate + L-glutamine → alpha-D-glucosamine 6-phosphate + L-glutamate  (cytoplasm)
   Genes: KLMA_20155

986. ATP:L-glutamate 5-phosphotransferase (r_0737)
   ATP + L-glutamate → ADP + L-gamma-glutamyl phosphate  (cytoplasm)
   Genes: KLMA_30435

987. L-glutamate-5-semialdehyde:NADP+ 5-oxidoreductase (phosphorylating) (r_0754)
   H+ + NADPH + L-gamma-glutamyl phosphate → NADP(+) + phosphate + L-glutamic 5-semialdehyde  (cytoplasm)
   Genes: KLMA_50117

988. L-glutamic 5-semialdehyde[c]<=>(S)-1-pyrroline-5-carboxylate[c]+H2O[c] (r_0755)
   L-glutamic 5-semialdehyde ⇌ H+ + H2O + (S)-1-pyrroline-5-carboxylate  (cytoplasm)

989. L-Proline:NADP+ 5-oxidoreductase (r_0745_rvs)
   2 H+ + NADPH + (S)-1-pyrroline-5-carboxylate → NADP(+) + L-proline  (cytoplasm)
   Genes: KLMA_60434

990. L-proline:(acceptor) oxidoreductase (r_0735)
   L-proline + quinone → 3 H+ + (S)-1-pyrroline-5-carboxylate + hydroquinone  (cytoplasm)
   Genes: KLMA_50513

991. L-Proline:NADP+ 5-oxidoreductase (r_0745_fwd)
   NADP(+) + L-proline → 2 H+ + NADPH + (S)-1-pyrroline-5-carboxylate  (cytoplasm)
   Genes: KLMA_60434

992. L-proline:tRNA(Pro) ligase (AMP-forming) (r_1109_1)
   ATP + L-proline + tRNA(Pro), cytoplasmic → H+ + AMP + diphosphate + Pro-tRNA(Pro)  (cytoplasm)
   Genes: KLMA_80336

993. r_KLMA_10005_peptide_translation
   1111 ATP + 2222 H2O + 1111 GTP + 50 Val-tRNA(Val) + 41 Ile-tRNA(Ile) + 60 Leu-tRNA(Leu) + 11 Trp-tRNA(Trp) + 20 Met-tRNA(Met) + 10 Cys-tRNA(Cys) + 10 His-tRNA(His) + 19 Tyr-tRNA(Tyr) + 47 Ala-tRNA(Ala) + 18 Asn-tRNA(Asn) + 9 Gln-tRNA(Gln) + 33 Gly-tRNA(Gly) + 21 Lys-tRNA(Lys) + 32 Phe-tRNA(Phe) + 17 Pro-tRNA(Pro) + 72 Ser-tRNA(Ser) + 32 Thr-tRNA(Thr) + 14 Asp-tRNA(Asp) + 19 s_0428 + 20 s_0748 → 2222 H+ + 1111 ADP + 2222 phosphate + 1111 GDP + 50 tRNA(Val), cytoplasmic + 41 tRNA(Ile), cytoplasmic + 60 tRNA(Leu), cytoplasmic + 11 tRNA(Trp), cytoplasmic + 20 tRNA(Met), cytoplasmic + 10 tRNA(Cys), cytoplasmic + 10 tRNA(His), cytoplasmic + 19 tRNA(Tyr), cytoplasmic + 47 tRNA(Ala), cytoplasmic + 18 tRNA(Asn), cytoplasmic + 9 tRNA(Gln), cytoplasmic + 33 tRNA(Gly), cytoplasmic + 21 tRNA(Lys), cytoplasmic + 32 tRNA(Phe), cytoplasmic + 17 tRNA(Pro), cytoplasmic + 72 tRNA(Ser), cytoplasmic + 32 tRNA(Thr), cytoplasmic + 14 tRNA(Asp), cytoplasmic + KLMA 10005 peptide + 19 s_1583 + 20 s_1591  (cytoplasm)

994. KLMA_10005 signal peptide recognition (KLMA_10005_co_translation_TC_sec_SRPC_complex)
   KLMA 10005 peptide → KLMA 10005 translocate 1  (cytoplasm)

995. KLMA_10005 signal peptide recognition (KLMA_10005_co_translation_TC_sec_SRC_complex)
   KLMA 10005 translocate 1 → KLMA 10005 translocate 2  (cytoplasm)

996. Biding of KLMA_10005-SRPC-SRC to the translocator SEC61C SRCPC and SRC dissociation (KLMA_10005_co_translation_TC_sec_SEC61C_complex)
   2 H2O + 2 GTP + KLMA 10005 translocate 2 → H+ + 2 phosphate + 2 GDP + KLMA 10005 translocate 3  (cytoplasm)

997. Biding of KLMA_10005-SRPC-SRC to the translocator SEC61C alternative SRCPC and SRC dissociation (KLMA_10005_co_translation_TC_sec_SSH1C_complex)
   2 H2O + 2 GTP + KLMA 10005 translocate 2 → H+ + 2 phosphate + 2 GDP + KLMA 10005 translocate 3  (cytoplasm)

998. L-Alanine:tRNA(Ala) ligase (AMP-forming) (r_1102)
   ATP + L-alanine + tRNA(Ala), cytoplasmic → H+ + AMP + diphosphate + Ala-tRNA(Ala)  (cytoplasm)
   Genes: KLMA_50104

999. r_KLMA_10006_peptide_translation
   459 ATP + 918 H2O + 459 GTP + 15 Val-tRNA(Val) + 17 Ile-tRNA(Ile) + 26 Leu-tRNA(Leu) + 2 Trp-tRNA(Trp) + 6 Met-tRNA(Met) + 4 Cys-tRNA(Cys) + 6 His-tRNA(His) + 4 Tyr-tRNA(Tyr) + 9 Ala-tRNA(Ala) + 8 Asn-tRNA(Asn) + 5 Gln-tRNA(Gln) + 18 Gly-tRNA(Gly) + 16 Lys-tRNA(Lys) + 11 Phe-tRNA(Phe) + 11 Pro-tRNA(Pro) + 12 Ser-tRNA(Ser) + 22 Thr-tRNA(Thr) + 16 Asp-tRNA(Asp) + 7 s_0428 + 14 s_0748 → 918 H+ + 459 ADP + 918 phosphate + 459 GDP + 15 tRNA(Val), cytoplasmic + 17 tRNA(Ile), cytoplasmic + 26 tRNA(Leu), cytoplasmic + 2 tRNA(Trp), cytoplasmic + 6 tRNA(Met), cytoplasmic + 4 tRNA(Cys), cytoplasmic + 6 tRNA(His), cytoplasmic + 4 tRNA(Tyr), cytoplasmic + 9 tRNA(Ala), cytoplasmic + 8 tRNA(Asn), cytoplasmic + 5 tRNA(Gln), cytoplasmic + 18 tRNA(Gly), cytoplasmic + 16 tRNA(Lys), cytoplasmic + 11 tRNA(Phe), cytoplasmic + 11 tRNA(Pro), cytoplasmic + 12 tRNA(Ser), cytoplasmic + 22 tRNA(Thr), cytoplasmic + 16 tRNA(Asp), cytoplasmic + KLMA 10006 peptide + 7 s_1583 + 14 s_1591  (cytoplasm)

1000. KLMA_10006 folding into c (KLMA_10006_folding_c)
   KLMA 10006 peptide → KLMA 10006 folding  (cytoplasm)

1001. r_0980_1_fwd_complex_formation
   KLMA 10006 folding → r 0980 1 fwd complex  (cytoplasm)

1002. r_0980_1_rvs_complex_formation
   KLMA 10006 folding → r 0980 1 rvs complex  (cytoplasm)

1003. KLMA_10006 Misfolding (KLMA_10006_misfold_c)
   KLMA 10006 folding → KLMA 10006 misfolding  (cytoplasm)

1004. KLMA_10006 Misfolding (KLMA_10006_degradation_misfolding_c)
   KLMA 10006 misfolding → KLMA 10006 subunit  (cytoplasm)

1005. r_KLMA_10006_subunit_degradation
   296 ATP + 296 H2O + KLMA 10006 subunit → 296 H+ + 296 ADP + 296 phosphate + 18 L-glycine + 12 L-serine + 14 L-glutamate + 5 L-glutamine + 16 L-aspartate + 9 L-alanine + 8 L-asparagine + 7 L-arginine + 22 L-threonine + 4 L-cysteine + 2 L-tryptophan + 6 L-methionine + 26 L-leucine + 15 L-valine + 17 L-isoleucine + 16 L-lysine + 11 L-proline + 6 L-histidine + 11 L-phenylalanine + 4 L-tyrosine  (cytoplasm)

1006. L-cysteine:[ThiI] sulfurtransferase (r_0931_1_rvs)
   L-alanine + [enzyme]-S-sulfanylcysteine → L-cysteine + [enzyme]-cysteine  (cytoplasm)
   Genes: KLMA_60222

1007. O-Succinyl-L-homoserine succinate-lyase (adding cysteine) (r_0666)
   L-cysteine + O-succinyl-L-homoserine → H+ + succinate + L-cystathionine  (cytoplasm)
   Genes: KLMA_40510

1008. L-cystathionine cysteine-lyase (deaminating; 2-oxobutanoate-forming) (r_0620_2)
   H2O + L-cystathionine → ammonium + 2-oxobutanoate + L-cysteine  (cytoplasm)
   Genes: KLMA_80406

1009. L-glutamate:L-cysteine gamma-ligase (ADP-forming) (r_0865)
   ATP + L-glutamate + L-cysteine → H+ + ADP + phosphate + L-gamma-glutamyl-L-cysteine  (cytoplasm)
   Genes: KLMA_30154

1010. gamma-L-glutamyl-L-cysteine:glycine ligase (ADP-forming) (r_0864)
   ATP + L-glycine + L-gamma-glutamyl-L-cysteine → H+ + ADP + phosphate + glutathione  (cytoplasm)
   Genes: KLMA_20370

1011. Glutathione: 15-HPETE oxidoreductase (r_0414_1)
   2 glutathione + 15(S)-HPETE → H2O + (15S)-15-hydroxy-5,8,11-cis-13-trans-eicosatetraenoate + glutathione disulfide  (cytoplasm)
   Genes: KLMA_10673

1012. glutathione:hydrogen-peroxide oxidoreductase (r_0858_1_rvs)
   2 H2O + glutathione disulfide → hydrogen peroxide + 2 glutathione  (cytoplasm)
   Genes: KLMA_10673

1013. Glutathione: 15-HPETE oxidoreductase (r_0414_2)
   2 glutathione + 15(S)-HPETE → H2O + (15S)-15-hydroxy-5,8,11-cis-13-trans-eicosatetraenoate + glutathione disulfide  (cytoplasm)
   Genes: KLMA_20407

1014. glutathione:hydrogen-peroxide oxidoreductase (r_0858_2_rvs)
   2 H2O + glutathione disulfide → hydrogen peroxide + 2 glutathione  (cytoplasm)
   Genes: KLMA_20407

1015. Glutathione: 5-HPETE oxidoreductase (r_0415_1)
   2 glutathione + 5(S)-HPETE → H2O + glutathione disulfide + 5(S)-HETE  (cytoplasm)
   Genes: KLMA_10673

1016. Glutathione: 5-HPETE oxidoreductase (r_0415_2)
   2 glutathione + 5(S)-HPETE → H2O + glutathione disulfide + 5(S)-HETE  (cytoplasm)
   Genes: KLMA_20407

1017. glutathione:hydrogen-peroxide oxidoreductase (r_0858_1_fwd)
   hydrogen peroxide + 2 glutathione → 2 H2O + glutathione disulfide  (cytoplasm)
   Genes: KLMA_10673

1018. glutathione:hydrogen-peroxide oxidoreductase (r_0858_2_fwd)
   hydrogen peroxide + 2 glutathione → 2 H2O + glutathione disulfide  (cytoplasm)
   Genes: KLMA_20407

1019. glutathione gamma-glutamylaminopeptidase (r_0863)
   H2O + glutathione → L-glutamate + L-cysteinylglycine  (cytoplasm)
   Genes: KLMA_10231